Cardiolipin Biosynthesis CL(a-13:0/20:0/20:0/i-20:0) (SMP0711275)

Organism: Rattus norvegicus
Category: Metabolite Pathway / Metabolic
Propagated by homology from SMP0245944

Summary:
Cardiolipin (CL) is an important component of the inner mitochondrial membrane where it constitutes about 20% of the total lipid composition. It is essential for the optimal function of numerous enzymes that are involved in mitochondrial energy metabolism (Wikipedia). Cardiolipin biosynthesis occurs mainly in the mitochondria, but there also exists an alternative synthesis route for CDP-diacylglycerol that takes place in the endoplasmic reticulum. This second route may supplement this pathway. All membrane-localized enzymes are coloured dark green in the image. First, dihydroxyacetone phosphate (or glycerone phosphate) from glycolysis is used by the cytosolic enzyme glycerol-3-phosphate dehydrogenase [NAD(+)] to synthesize sn-glycerol 3-phosphate. Second, the mitochondrial outer membrane enzyme glycerol-3-phosphate acyltransferase esterifies an acyl-group to the sn-1 position of sn-glycerol 3-phosphate to form 1-acyl-sn-glycerol 3-phosphate (lysophosphatidic acid or LPA). Third, the enzyme 1-acyl-sn-glycerol-3-phosphate acyltransferase converts LPA into phosphatidic acid (PA or 1,2-diacyl-sn-glycerol 3-phosphate) by esterifying an acyl-group to the sn-2 position of the glycerol backbone. PA is then transferred to the inner mitochondrial membrane to continue cardiolipin synthesis. Fourth, magnesium-dependent phosphatidate cytidylyltransferase catalyzes the conversion of PA into CDP-diacylglycerol. Fifth, CDP-diacylglycerol--glycerol-3-phosphate 3-phosphatidyltransferase synthesizes phosphatidylglycerophosphate (PGP). Sixth, phosphatidylglycerophosphatase and protein-tyrosine phosphatase dephosphorylates PGP to form phosphatidylglycerol (PG). Last, cardiolipin synthase catalyzes the synthesis of cardiolipin by transferring a phosphatidyl group from a second CDP-diacylglycerol to PG. It requires a divalent metal cation cofactor.

References:
PMID 15057822, PMID 22673903, PMID 15489334, PMID 15632090